Primary bile acid biosynthesis in Lactobacillus amylovorus
Subsystem of Lactobacillus amylovorus strain UBA624 (Tjmoutinho/Lactobacillus), a genome-scale metabolic model of Lactobacillus amylovorus. It holds 4 reactions and 1 gene.
The model file names no subsystems; reactions are grouped by the subsystem or pathway that their identifiers have in BiGG, VMH, KEGG or MetaCyc, so a group may be only a fragment of its pathway.

reaction | equation | compartment | EC | gene rule | PMID
rxn02796_c: chenodeoxycholoyltaurine amidohydrolase | H2O + Taurochenodeoxycholate <=> Taurine + Chenodiol | cytosol | 3.5.1.24, 3.5.1.74 | 1604__SBML_DOTCSBML_DOT__peg_._735 | -
rxn02015_c: Taurocholate amidohydrolase | H2O + Taurocholate <=> Taurine + Cholate | cytosol | 3.5.1.24 | 1604__SBML_DOTCSBML_DOT__peg_._735 | -
rxn04068_c: Glycocholate amidohydrolase | H2O + Glycocholate <=> Glycine + Cholate | cytosol | 3.5.1.24 | 1604__SBML_DOTCSBML_DOT__peg_._735 | -
rxn02795_c: Glycochenodeoxycholate amidohydrolase | H2O + Glycochenodeoxycholate <=> Glycine + Chenodiol | cytosol | 3.5.1.24 | 1604__SBML_DOTCSBML_DOT__peg_._735 | -